Pathway: Streptomycin biosynthesis - Roseovarius sp. THAF27
KEGG pathway roh00521
Organism: Roseovarius sp. THAF27 (Prokaryotes > Bacteria > Alphaproteobacteria > Roseovarius)
The steps and any description are KEGG's general ones. This genome's genes are matched to them by orthology.
Class: Metabolism > Biosynthesis of other secondary metabolites

Streptomycin is an aminocyclitol-aminoglycoside antibiotic produced by Streptomyces griseus. Streptomycin consists of aminocyclitol (streptidine), 6-deoxyhexose (streptose), and N-methyl-L-glucosamine moieties, which are formed by independent biosynthetic pathways. All of the moieties are derived from D-glucose. The streptidine moiety is synthesized via myo-inositol, which is then oxidized at C-1 and transaminated to give scyllo-inosamine. After phosphorylation, the compound is transamidinated by arginine. The same procedure is repeated at the C-3 position. The streptose moiety is made from D-glucose via a dTDP-glucose pathway. The exact biosynthetic route for the N-methyl-L-glucosamine moiety is unknown, though the biosynthetic gene cluster have been proposed.

dTDP-L-Rha biosynthesis, Glc-1P => dTDP-L-Rha (module M00793, complete in this genome)
1) D-Glucose 1-phosphate => dTDP-glucose. dTTP + D-Glucose 1-phosphate <=> Diphosphate + dTDP-glucose (R02328, EC 2.7.7.24). Catalysed by glucose-1-phosphate thymidylyltransferase: rmlA2 (FIU89_21940), rmlA1 (FIU89_01370).
2) dTDP-glucose => dTDP-4-oxo-6-deoxy-D-glucose. dTDP-glucose <=> dTDP-4-oxo-6-deoxy-D-glucose + H2O (R06513, EC 4.2.1.46). Catalysed by dTDP-glucose 4,6-dehydratase: rffG3 (FIU89_21945), rffG1 (FIU89_01380).
3) dTDP-4-oxo-6-deoxy-D-glucose <=> dTDP-4-dehydro-beta-L-rhamnose (R06514, EC 5.1.3.13). Catalysed by dTDP-4-dehydrorhamnose 3,5-epimerase: rfbC2 (FIU89_21950), rfbC1 (FIU89_01385).
4) dTDP-4-dehydro-beta-L-rhamnose => dTDP-L-rhamnose. dTDP-L-rhamnose + NADP+ <=> dTDP-4-dehydro-beta-L-rhamnose + NADPH + H+ (R02777, EC 1.1.1.133). Catalysed by dTDP-4-dehydrorhamnose reductase: rfbD1 (FIU89_01375).

Further reactions
D-Glucose 1-phosphate <=> D-Glucose 6-phosphate (R08639, EC 5.4.2.2). Catalysed by phosphomannomutase / phosphoglucomutase: algC (FIU89_01735).
1D-myo-Inositol 3-phosphate => myo-Inositol. 1D-myo-Inositol 3-phosphate + H2O <=> myo-Inositol + Orthophosphate (R01187, EC 3.1.3.25). Catalysed by myo-inositol-1(or 4)-monophosphatase: suhB3 (FIU89_16420), suhB1 (FIU89_05910).
D-Glucose => D-Glucose 6-phosphate. ATP + D-Glucose <=> ADP + D-Glucose 6-phosphate (R00299, EC 2.7.1.2). Catalysed by glucokinase: glk (FIU89_18875).

Compounds on the reference map, across all species
D-Glucose; D-Glucose 6-phosphate; D-Glucose 1-phosphate; myo-Inositol; Streptomycin; dTDP-4-dehydro-beta-L-rhamnose; 2,4,6/3,5-Pentahydroxycyclohexanone; dTDP-glucose; Streptidine 6-phosphate; Streptomycin 6-phosphate; 1-Amino-1-deoxy-scyllo-inositol; Dihydrostreptomycin 6-phosphate; 1-Amino-1-deoxy-scyllo-inositol 4-phosphate; 1-Guanidino-1-deoxy-scyllo-inositol 4-phosphate; 1D-1-Guanidino-3-amino-1,3-dideoxy-scyllo-inositol; dTDP-L-rhamnose; dTDP-L-dihydrostreptose; 1D-myo-Inositol 3-phosphate; 1-Guanidino-1-deoxy-scyllo-inositol; 1D-1-Guanidino-1-deoxy-3-dehydro-scyllo-inositol; O-(1->4)-alpha-L-Dihydrostreptosyl-streptidine 6-phosphate; NDP-N-methyl-L-glucosamine; N1-Amidinostreptamine 6-phosphate; dTDP-4-oxo-6-deoxy-D-glucose

Modules complete in this genome
dTDP-L-Rha biosynthesis, Glc-1P => dTDP-L-Rha (M00793)

Related pathways
Polyketide sugar unit biosynthesis
